One subsystem of 525381.4 (emmamglass/PATHGENN), a genome-scale metabolic model of Streptococcus pneumoniae TCH8431/19A: 9 reactions and 8 genes.
The model file names no subsystems; reactions are grouped by the subsystem or pathway that their identifiers have in BiGG, VMH, KEGG or MetaCyc, so a group may be only a fragment of its pathway.
The model names genes by KEGG entries, such as snt:SPT_1468. These are probably homologs, not this organism's own genes.

reaction | equation | compartment | EC | gene rule | PMID
Udp-N-Acetylmuramoyl-L-Alanyl-D-Glutamate:L-Lysine Gamma-Ligase (Adp-Forming) | L-Lysine + UDP-N-acetylmuramoyl-L-alanyl-D-glutamate + ATP -> UDP-N-acetylmuramoyl-L-alanyl-D-glutamyl-L-lysine + ADP + Phosphate + H+ | cytosol | 6.3.2.7 | snt:SPT_1468 | -
Udp-N-Acetylmuramoyl-L-Alanyl-D-Glutamyl-L-Lysine:Alanyl-D-Alanine Ligase (Adp-Forming) | ATP + Ala-Ala + UDP-N-acetylmuramoyl-L-alanyl-D-glutamyl-L-lysine <-> UDP-N-acetylmuramoyl-L-alanyl-D-glutamyl-L-lysyl-D-alanyl-D-alanine + ADP + Phosphate + H+ | cytosol | 6.3.2.10 | halk:CUU95_12670 or sjj:SPJ_1565 or slac:SKTS_14590 | -
Undecaprenyl-diphosphate phosphohydrolase | Bactoprenyl diphosphate + H2O -> Phosphate + 2 H+ + Undecaprenylphosphate | cytosol | 3.6.1.27 | spn:SP_0457 or snt:SPT_0529 | -
Udpmurac(Oyl-L-Ala-D-Gamma-Glu-L-Lys-D-Ala-D-Ala):Undecaprenyl-Phosphate Phospho-N-Acetylmuramoyl-Pentapeptide-Transferase | Undecaprenylphosphate + UDPMurAc(oyl-L-Ala-D-gamma-Glu-L-Lys-D-Ala-D-Ala) <-> MurAc(oyl-L-Ala-D-gamma-Glu-L-Lys-D-Ala-D-Ala)-diphospho- undecaprenol + UMP | cytosol | 2.7.8.13 | snc:HMPREF0837_10639 | -
Udp-N-Acetylmuramoyl-L-Alanyl-Gamma-D-Glutamyl-Meso-2,6-Diaminopimeloyl-D-Alanyl-D-Alanine:Undecaprenyl-Phosphate Phospho-N-Acetylmuramoyl-Pentapeptide-Transferase | UDP-N-acetylmuramoyl-L-alanyl-D-glutamyl-6-carboxy-L-lysyl-D-alanyl- D-alanine + Undecaprenylphosphate <-> Undecaprenyl-diphospho-N-acetylmuramoyl-L-alanyl-D-glutamyl-meso-2-6-diaminopimeloyl-D-alanyl-D-alanine + UMP | cytosol | 2.7.8.13 | snc:HMPREF0837_10639 | -
Udp-N-Acetyl-D-Glucosamine:Undecaprenyl-Diphospho-N-Acetylmuramoyl-L-Alanyl-Gamma-D-Glutamyl-Meso-2,6-Diaminopimeloyl-D-Alanyl-D-Alanine 4-Beta-N-Acetylglucosaminlytransferase | Undecaprenyl-diphospho-N-acetylmuramoyl-L-alanyl-D-glutamyl-meso-2-6-diaminopimeloyl-D-alanyl-D-alanine + UDP-N-acetylglucosamine <-> Undecaprenyl-diphospho-N-acetylmuramoyl--N-acetylglucosamine-L-ala-D-glu-meso-2-6-diaminopimeloyl-D-ala-D-ala + UDP | cytosol | 2.4.1.227 | snt:SPT_0711 | -
Udp-N-Acetyl-D-Glucosamine:N-Acetyl-Alpha-D-Muramyl(Oyl-L-Ala-Gamma-D-Glu-L-Lys-D-Ala-D-Ala)-Diphosphoundecaprenol 4-Beta-N-Acetylglucosaminlytransferase | UDP-N-acetylglucosamine + MurAc(oyl-L-Ala-D-gamma-Glu-L-Lys-D-Ala-D-Ala)-diphospho- undecaprenol <-> Undecaprenyl-diphospho-N-acetylmuramoyl-(N-acetylglucosamine)-L-alanyl-gamma-D-glutamyl-L-lysyl-D-alanyl-D-alanine + UDP | cytosol | 2.4.1.227 | snt:SPT_0711 | -
UDP-N-acetylmuramoyl-L-alanyl-D-glutamate:L-lysine ligase | ATP + L-Lysine + UDP-N-acetylmuramoyl-L-alanyl-D-glutamate -> UDP-N-acetylmuramoyl-L-alanyl-gamma-D-glutamyl-L-lysine + ADP + Phosphate + H+ | cytosol | 6.3.2.7 | - | -
UDP-N-acetylmuramoyl-L-alanyl-D-glutamyl-L-lysine:alanyl-D-alanine | UDP-N-acetylmuramoyl-L-alanyl-gamma-D-glutamyl-L-lysine + ATP + Ala-Ala -> UDPMurAc(oyl-L-Ala-D-gamma-Glu-L-Lys-D-Ala-D-Ala) + ADP + Phosphate + H+ | cytosol | 6.3.2.10 | - | -

Genes: snt:SPT_1468, snc:HMPREF0837_10639, halk:CUU95_12670, sjj:SPJ_1565, slac:SKTS_14590, spn:SP_0457, snt:SPT_0529, snt:SPT_0711

Subsystem: Peptidoglycan biosynthesis